# Lysine biosynthesis - Dysgonomonas sp. HDW5B
KEGG pathway dyh00300
Organism: Dysgonomonas sp. HDW5B (Prokaryotes > Bacteria > Bacteroidota > Dysgonomonas)
Genes are placed on KEGG's reference pathway by orthology. The organism may not use every step.
Class: Metabolism > Amino acid metabolism

[Lysine biosynthesis, DAP aminotransferase pathway, aspartate => lysine (module M00527, complete in this genome)]
Step 1: L-Aspartate => 4-Phospho-L-aspartate. ATP + L-Aspartate <=> ADP + 4-Phospho-L-aspartate (R00480, EC 2.7.2.4). Catalysed by aspartate kinase: G7051_13695, G7051_15270; bifunctional aspartokinase / homoserine dehydrogenase 1: thrA (G7051_05100).
Step 2: 4-Phospho-L-aspartate => L-Aspartate 4-semialdehyde. L-Aspartate 4-semialdehyde + Orthophosphate + NADP+ <=> 4-Phospho-L-aspartate + NADPH + H+ (R02291, EC 1.2.1.11). Catalysed by aspartate-semialdehyde dehydrogenase: G7051_03480.
Step 3: L-Aspartate 4-semialdehyde => (2S,4S)-4-Hydroxy-2,3,4,5-tetrahydrodipicolinate. L-Aspartate 4-semialdehyde + Pyruvate <=> (2S,4S)-4-Hydroxy-2,3,4,5-tetrahydrodipicolinate + H2O (R10147, EC 4.3.3.7). Catalysed by 4-hydroxy-tetrahydrodipicolinate synthase: G7051_02535.
Step 4: (2S,4S)-4-Hydroxy-2,3,4,5-tetrahydrodipicolinate => 2,3,4,5-Tetrahydrodipicolinate. 2,3,4,5-Tetrahydrodipicolinate + NAD+ + H2O <=> (2S,4S)-4-Hydroxy-2,3,4,5-tetrahydrodipicolinate + NADH + H+ (R04198, EC 1.17.1.8). Catalysed by 4-hydroxy-tetrahydrodipicolinate reductase: dapB (G7051_07210). Alternatively: 2,3,4,5-Tetrahydrodipicolinate + NADP+ + H2O <=> (2S,4S)-4-Hydroxy-2,3,4,5-tetrahydrodipicolinate + NADPH + H+ (R04199, EC 1.17.1.8). Catalysed by 4-hydroxy-tetrahydrodipicolinate reductase: dapB.
Step 5: 2,3,4,5-Tetrahydrodipicolinate <=> LL-2,6-Diaminoheptanedioate. LL-2,6-Diaminoheptanedioate + 2-Oxoglutarate <=> 2,3,4,5-Tetrahydrodipicolinate + L-Glutamate + H2O (R07613, EC 2.6.1.83). Catalysed by LL-diaminopimelate aminotransferase: G7051_09480, G7051_16105.
Step 6: LL-2,6-Diaminoheptanedioate <=> meso-2,6-Diaminoheptanedioate (R02735, EC 5.1.1.7). Catalysed by diaminopimelate epimerase: G7051_16100.
Step 7: meso-2,6-Diaminoheptanedioate => L-Lysine. meso-2,6-Diaminoheptanedioate <=> L-Lysine + CO2 (R00451, EC 4.1.1.20). Catalysed by diaminopimelate decarboxylase: lysA (G7051_15265).

[Further reactions]
N-Succinyl-2-L-amino-6-oxoheptanedioate <=> N-Succinyl-LL-2,6-diaminoheptanedioate. N-Succinyl-LL-2,6-diaminoheptanedioate + 2-Oxoglutarate <=> N-Succinyl-2-L-amino-6-oxoheptanedioate + L-Glutamate (R04475, EC 2.6.1.17). Catalysed by acetylornithine/N-succinyldiaminopimelate aminotransferase: G7051_16195.
L-2-Amino-6-oxoheptanedioate <=> meso-2,6-Diaminoheptanedioate. meso-2,6-Diaminoheptanedioate + NADP+ + H2O <=> L-2-Amino-6-oxoheptanedioate + Ammonia + NADPH + H+ (R02755, EC 1.4.1.16). Catalysed by diaminopimelate dehydrogenase: G7051_13645.
meso-2,6-Diaminoheptanedioate => UDP-N-acetylmuramoyl-L-alanyl-gamma-D-glutamyl-meso-2,6-diaminopimelate. ATP + UDP-N-acetylmuramoyl-L-alanyl-D-glutamate + meso-2,6-Diaminoheptanedioate <=> ADP + Orthophosphate + UDP-N-acetylmuramoyl-L-alanyl-gamma-D-glutamyl-meso-2,6-diaminopimelate (R02788, EC 6.3.2.13). Catalysed by UDP-N-acetylmuramoyl-L-alanyl-D-glutamate--2,6-diaminopimelate ligase: G7051_04035.
UDP-N-acetylmuramoyl-L-alanyl-gamma-D-glutamyl-meso-2,6-diaminopimelate => UDP-N-acetylmuramoyl-L-alanyl-D-glutamyl-6-carboxy-L-lysyl-D-alanyl-D-alanine. ATP + UDP-N-acetylmuramoyl-L-alanyl-gamma-D-glutamyl-meso-2,6-diaminopimelate + D-Alanyl-D-alanine <=> ADP + Orthophosphate + UDP-N-acetylmuramoyl-L-alanyl-D-glutamyl-6-carboxy-L-lysyl-D-alanyl-D-alanine (R04617, EC 6.3.2.10). Catalysed by Alr-MurF fusion protein: G7051_07655; UDP-N-acetylmuramoyl-tripeptide--D-alanyl-D-alanine ligase: G7051_08505.
L-Homoserine <=> L-Aspartate 4-semialdehyde. L-Homoserine + NAD+ <=> L-Aspartate 4-semialdehyde + NADH + H+ (R01773, EC 1.1.1.3). Catalysed by bifunctional aspartokinase / homoserine dehydrogenase 1: thrA.
L-Homoserine <=> L-Aspartate 4-semialdehyde. L-Homoserine + NADP+ <=> L-Aspartate 4-semialdehyde + NADPH + H+ (R01775, EC 1.1.1.3). Catalysed by bifunctional aspartokinase / homoserine dehydrogenase 1: thrA.

[Compounds on the reference map, across all species]
Acetyl-CoA; 2-Oxoglutarate; L-Lysine; L-Aspartate; L-Homoserine; 2-Oxoadipate; L-Aspartate 4-semialdehyde; N6-(L-1,3-Dicarboxypropyl)-L-lysine; LL-2,6-Diaminoheptanedioate; meso-2,6-Diaminoheptanedioate; L-2-Aminoadipate; (R)-2-Hydroxybutane-1,2,4-tricarboxylate; 4-Phospho-L-aspartate; L-2-Amino-6-oxoheptanedioate; 2,3,4,5-Tetrahydrodipicolinate; (Z)-But-1-ene-1,2,4-tricarboxylate; L-2-Aminoadipate 6-semialdehyde; N6-Acetyl-LL-2,6-diaminoheptanedioate; N-Succinyl-LL-2,6-diaminoheptanedioate; N-Succinyl-2-L-amino-6-oxoheptanedioate; UDP-N-acetylmuramoyl-L-alanyl-gamma-D-glutamyl-meso-2,6-diaminopimelate; UDP-N-acetylmuramoyl-L-alanyl-D-glutamyl-6-carboxy-L-lysyl-D-alanyl-D-alanine; alpha-Aminoadipoyl-S-acyl enzyme; N-Acetyl-L-2-amino-6-oxopimelate; L-2-Aminoadipate adenylate; Homoisocitrate; L-Pyrrolysine; LysW-gamma-L-alpha-aminoadipate; LysW-gamma-L-alpha-aminoadipyl 6-phosphate; LysW-gamma-L-alpha-aminoadipate 6-semialdehyde; LysW-gamma-L-lysine; (2S,4S)-4-Hydroxy-2,3,4,5-tetrahydrodipicolinate; (2R,3R)-3-Methylornithine; (2R,3R)-3-Methylornithinyl-N6-lysine; (2R,3R)-3-Methylglutamyl-5-semialdehyde-N6-lysine

[Modules complete in this genome]
Lysine biosynthesis, DAP dehydrogenase pathway, aspartate => lysine (M00526)
Lysine biosynthesis, DAP aminotransferase pathway, aspartate => lysine (M00527)

[Related pathways]
Glycolysis / Gluconeogenesis; Citrate cycle (TCA cycle); Alanine, aspartate and glutamate metabolism; Glycine, serine and threonine metabolism; Lysine degradation; Peptidoglycan biosynthesis; Pyruvate metabolism
